# Phenylalanine, tyrosine and tryptophan biosynthesis - Sinorhizobium meliloti RMO17
KEGG pathway smer00400
Organism: Sinorhizobium meliloti RMO17 (Prokaryotes > Bacteria > Alphaproteobacteria > Sinorhizobium)
Projected from a reference pathway through KEGG orthologs, so not all of it need apply to this organism.
Class: Metabolism > Amino acid metabolism

[Shikimate pathway, phosphoenolpyruvate + erythrose-4P => chorismate (module M00022, complete in this genome)]
(1) Phosphoenolpyruvate + D-Erythrose 4-phosphate => 2-Dehydro-3-deoxy-D-arabino-heptonate 7-phosphate. Phosphoenolpyruvate + D-Erythrose 4-phosphate + H2O <=> 2-Dehydro-3-deoxy-D-arabino-heptonate 7-phosphate + Orthophosphate (R01826, EC 2.5.1.54). Catalysed by 3-deoxy-7-phosphoheptulonate synthase: DU99_10100.
(2) 2-Dehydro-3-deoxy-D-arabino-heptonate 7-phosphate => 3-Dehydroquinate. 2-Dehydro-3-deoxy-D-arabino-heptonate 7-phosphate <=> 3-Dehydroquinate + Orthophosphate (R03083, EC 4.2.3.4). Catalysed by 3-dehydroquinate synthase: DU99_14835.
(3) 3-Dehydroquinate <=> 3-Dehydroshikimate. 3-Dehydroquinate <=> 3-Dehydroshikimate + H2O (R03084, EC 4.2.1.10). Catalysed by 3-dehydroquinate dehydratase II: DU99_06885.
(4) 3-Dehydroshikimate <=> Shikimate. Shikimate + NADP+ <=> 3-Dehydroshikimate + NADPH + H+ (R02413, EC 1.1.1.25). Catalysed by shikimate dehydrogenase: DU99_00015.
(5) Shikimate => Shikimate 3-phosphate. ATP + Shikimate <=> ADP + Shikimate 3-phosphate (R02412, EC 2.7.1.71). Catalysed by shikimate kinase: DU99_14840.
(6) Shikimate 3-phosphate <=> 5-O-(1-Carboxyvinyl)-3-phosphoshikimate. Phosphoenolpyruvate + Shikimate 3-phosphate <=> Orthophosphate + 5-O-(1-Carboxyvinyl)-3-phosphoshikimate (R03460, EC 2.5.1.19). Catalysed by 3-phosphoshikimate 1-carboxyvinyltransferase: DU99_01315.
(7) 5-O-(1-Carboxyvinyl)-3-phosphoshikimate => Chorismate. 5-O-(1-Carboxyvinyl)-3-phosphoshikimate <=> Chorismate + Orthophosphate (R01714, EC 4.2.3.5). Catalysed by chorismate synthase: DU99_04645.

[Tryptophan biosynthesis, chorismate => tryptophan (module M00023, complete in this genome)]
(1) Chorismate => Anthranilate. Chorismate + Ammonia <=> Anthranilate + Pyruvate + H2O (R00985, EC 4.1.3.27). Catalysed by anthranilate synthase: DU99_13310. Alternatively: Chorismate + L-Glutamine <=> Anthranilate + Pyruvate + L-Glutamate (R00986, EC 4.1.3.27). Catalysed by anthranilate synthase: DU99_13310.
(2) Anthranilate <=> N-(5-Phospho-D-ribosyl)anthranilate. N-(5-Phospho-D-ribosyl)anthranilate + Diphosphate <=> Anthranilate + 5-Phospho-alpha-D-ribose 1-diphosphate (R01073, EC 2.4.2.18). Catalysed by anthranilate phosphoribosyltransferase: DU99_09065.
(3) N-(5-Phospho-D-ribosyl)anthranilate <=> 1-(2-Carboxyphenylamino)-1-deoxy-D-ribulose 5-phosphate (R03509, EC 5.3.1.24). Catalysed by phosphoribosylanthranilate isomerase: DU99_00130.
(4) 1-(2-Carboxyphenylamino)-1-deoxy-D-ribulose 5-phosphate <=> Indoleglycerol phosphate. 1-(2-Carboxyphenylamino)-1-deoxy-D-ribulose 5-phosphate <=> Indoleglycerol phosphate + CO2 + H2O (R03508, EC 4.1.1.48). Catalysed by indole-3-glycerol phosphate synthase: DU99_09070.
(5) Indoleglycerol phosphate <=> L-Tryptophan. L-Serine + Indoleglycerol phosphate <=> L-Tryptophan + D-Glyceraldehyde 3-phosphate + H2O (R02722, EC 4.2.1.20). Catalysed by tryptophan synthase alpha chain: trpA (DU99_00140); tryptophan synthase beta chain: DU99_00135.

[Phenylalanine biosynthesis, chorismate => phenylpyruvate => phenylalanine (module M00024, complete in this genome)]
(1) Chorismate <=> Prephenate (R01715, EC 5.4.99.5). Catalysed by chorismate mutase: DU99_17500.
(2) Prephenate => Phenylpyruvate. Prephenate <=> Phenylpyruvate + H2O + CO2 (R01373, EC 4.2.1.51). Catalysed by prephenate dehydratase: DU99_01155.
(3) Phenylpyruvate <=> L-Phenylalanine. L-Phenylalanine + 2-Oxoglutarate <=> Phenylpyruvate + L-Glutamate (R00694, EC 2.6.1.1, 2.6.1.57, 2.6.1.9). Catalysed by aspartate aminotransferase: DU99_13005, DU99_17730, DU99_19615; histidinol-phosphate aminotransferase: DU99_05435, DU99_14765, DU99_17635, DU99_19080; aromatic-amino-acid transaminase: DU99_01660.

[Tyrosine biosynthesis, chorismate => arogenate => tyrosine (module M00040, complete in this genome)]
(1) Chorismate <=> Prephenate. Reaction R01715 (DU99_17500), as in step 1 of module M00024.
(2) Prephenate => L-Arogenate. Oxaloacetate + L-Arogenate <=> L-Aspartate + Prephenate (R01731, EC 2.6.1.57). Catalysed by aromatic-amino-acid transaminase: DU99_01660.
(3) L-Arogenate => L-Tyrosine. L-Arogenate + NAD+ <=> L-Tyrosine + CO2 + NADH + H+ (R00732, EC 1.3.1.43). Catalysed by cyclohexadieny/prephenate dehydrogenase: DU99_14760.

[Tyrosine biosynthesis, chorismate => HPP => tyrosine (module M00025, partly present)]
(1) Chorismate <=> Prephenate. Reaction R01715 (DU99_17500), as in step 1 of module M00024.
(2) Prephenate <=> 3-(4-Hydroxyphenyl)pyruvate. Prephenate + NAD+ <=> 3-(4-Hydroxyphenyl)pyruvate + CO2 + NADH + H+ (R01728, EC 1.3.1.12). Catalysed by cyclohexadieny/prephenate dehydrogenase: DU99_14760.
(3) 3-(4-Hydroxyphenyl)pyruvate <=> L-Tyrosine. L-Tyrosine + 2-Oxoglutarate <=> 3-(4-Hydroxyphenyl)pyruvate + L-Glutamate (R00734, EC 2.6.1.1, 2.6.1.57, 2.6.1.9). Catalysed by aspartate aminotransferase: DU99_13005, DU99_17730, DU99_19615; histidinol-phosphate aminotransferase: DU99_05435, DU99_14765, DU99_17635, DU99_19080; aromatic-amino-acid transaminase: DU99_01660.

[Further reactions]
L-Arogenate => L-Phenylalanine. L-Arogenate <=> L-Phenylalanine + H2O + CO2 (R00691, EC 4.2.1.51). Catalysed by prephenate dehydratase: DU99_01155.
3-Dehydroshikimate => 3,4-Dihydroxybenzoate. 3-Dehydroshikimate <=> 3,4-Dihydroxybenzoate + H2O (R01627, EC 4.2.1.118). Catalysed by 3-dehydroshikimate dehydratase: DU99_26100.
Shikimate <=> 3-Dehydroshikimate. Shikimate + NAD+ <=> 3-Dehydroshikimate + NADH + H+ (R06847, EC 1.1.1.24). Catalysed by quinate/shikimate dehydrogenase (NAD+): DU99_25515.
Indoleglycerol phosphate <=> Indole. Indoleglycerol phosphate <=> Indole + D-Glyceraldehyde 3-phosphate (R02340, EC 4.2.1.20). Catalysed by tryptophan synthase alpha chain: trpA; tryptophan synthase beta chain: DU99_00135.
Indole => L-Tryptophan. L-Serine + Indole <=> L-Tryptophan + H2O (R00674, EC 4.2.1.20). Catalysed by tryptophan synthase alpha chain: trpA; tryptophan synthase beta chain: DU99_00135.
Quinate <=> 3-Dehydroquinate. Quinate + NAD+ <=> 3-Dehydroquinate + NADH + H+ (R01872, EC 1.1.1.24). Catalysed by quinate/shikimate dehydrogenase (NAD+): DU99_25515.

[Modules complete in this genome]
Shikimate pathway, phosphoenolpyruvate + erythrose-4P => chorismate (M00022)
Tryptophan biosynthesis, chorismate => tryptophan (M00023)
Phenylalanine biosynthesis, chorismate => phenylpyruvate => phenylalanine (M00024)
Tyrosine biosynthesis, chorismate => arogenate => tyrosine (M00040)
